One subsystem of Path2Models BMID000000141216, a genome-scale metabolic model of Sulfurimonas denitrificans (strain ATCC 33889 / DSM 1251): 2 reactions and 2 genes.
The model assigns no subsystems; reactions are grouped by the KEGG pathway of their KEGG reaction, so a group may be only a fragment of its pathway. Arrows are two-way because the pipeline did not curate directions.

1. Palmitate:CoA ligase (AMP-forming), EC 6.2.1.12, 6.2.1.3
   diphosphate(3-) + AMP + palmitoyl-CoA <-> palmitate + CoA + ATP  (intracellular)
   Genes: Suden_1232
   KEGG R01280

2. Aldehyde:NAD+ oxidoreductase, EC 1.2.1.3, 1.2.1.5
   H2O + aldehyde + NAD(+) <-> 2 H(+) + NADH(2-) + fatty acid anion  (intracellular)
   Genes: MetaCyc_GH9P_1954_MONOMER
   KEGG R00538, R00631

Genes: Suden_1232, MetaCyc_GH9P_1954_MONOMER

Subsystem: Fatty acid degradation